Organism: Bos taurus
Category: Metabolic
Propagated by homology from PW038818

## Description
A triglyceride (TG, triacylglycerol, TAG, or triacylglyceride) is an ester derived from glycerol and three fatty acids. Triglycerides are the main constituents of body fat in humans and other animals, as well as vegetable fat. They are also present in the blood to enable the bidirectional transference of adipose fat and blood glucose from the liver, and are a major component of human skin oils (Wikipedia). De novo biosynthesis of triglycerides is also known as the phosphatidic acid pathway, and it is mainly associated with the liver and adipose tissue. All membrane-localized enzymes are coloured dark green in the image. First, dihydroxyacetone phosphate (or glycerone phosphate) from glycolysis is used by the cytosolic enzyme glycerol-3-phosphate dehydrogenase [NAD(+)] to synthesize sn-glycerol 3-phosphate. Second, the mitochondrial outer membrane enzyme glycerol-3-phosphate acyltransferase esterifies an acyl-group to the sn-1 position of sn-glycerol 3-phosphate to form 1-acyl-sn-glycerol 3-phosphate (lysophosphatidic acid or LPA). The next three steps are localized to the endoplasmic reticulum membrane. The enzyme 1-acyl-sn-glycerol-3-phosphate acyltransferase converts LPA into phosphatidic acid (1,2-diacyl-sn-glycerol 3-phosphate) by esterifying an acyl-group to the sn-2 position of the glycerol backbone. Next, magnesium-dependent phosphatidate phosphatase catalyzes the conversion of phosphatidic acid into diacylglycerol. Last, the enzyme diacylglycerol O-acyltransferase synthesizes triacylglycerol from diacylglycerol and a fatty acyl-CoA.

## Proteins
Glycerol-3-phosphate dehydrogenase [NAD(+)], cytoplasmic (GPD1, Q5EA88); Dihydroxyacetone phosphate acyltransferase (GNPAT, A4IF87); Lipin 1 (LPIN1, E1BPE8); Diacylglycerol O-acyltransferase 1 (DGAT1, Q8MK44); 1-acyl-sn-glycerol-3-phosphate acyltransferase alpha (AGPAT1, Q95JH2)

## Metabolites
Anteisoheneicosanoyl-CoA; Coenzyme A; DG(a-21:0/12:0/0:0); Dihydroxyacetone phosphate; Glycerol 3-phosphate; Hydrogen Ion; Isopentadecanoyl-CoA; LPA(a-21:0/0:0); Lauroyl-CoA; NAD; NADH; PA(a-21:0/12:0); Phosphate; TG(a-21:0/12:0/i-15:0); Water

## Steps
1. NADH + Dihydroxyacetone phosphate + Hydrogen Ion => NAD + Glycerol 3-phosphate; catalyst: Glycerol-3-phosphate dehydrogenase [NAD(+)], cytoplasmic (GPD1)
2. Anteisoheneicosanoyl-CoA + Glycerol 3-phosphate => Coenzyme A + LPA(a-21:0/0:0); catalyst: Dihydroxyacetone phosphate acyltransferase (GNPAT)
3. Transport: LPA(a-21:0/0:0) [Mitochondrial Outer Membrane] => LPA(a-21:0/0:0) [Endoplasmic Reticulum Membrane]
4. Lauroyl-CoA + LPA(a-21:0/0:0) => Coenzyme A + PA(a-21:0/12:0); catalyst: 1-acyl-sn-glycerol-3-phosphate acyltransferase alpha (AGPAT1)
5. PA(a-21:0/12:0) + Water => DG(a-21:0/12:0/0:0) + Phosphate; catalyst: Lipin 1 (LPIN1)
6. DG(a-21:0/12:0/0:0) + Isopentadecanoyl-CoA => Coenzyme A + TG(a-21:0/12:0/i-15:0); catalyst: Diacylglycerol O-acyltransferase 1 (DGAT1)

## Linked pathways
Glycolysis via Dihydroxyacetone phosphate

## References
PMID 8944226

Pathway: De Novo Triacylglycerol Biosynthesis TG(a-21:0/12:0/i-15:0) (SMP0110381, PW111424)